Methionine Metabolism in Bacteroides caccae ATCC 43185
Subsystem of Bacteroides caccae ATCC 43185 (cgj-tang/MAMBO_MCMC_run), a genome-scale metabolic model of Bacteroides caccae ATCC 43185. It holds 5 reactions and 8 genes.
The model file names no subsystems; reactions are grouped by the subsystem or pathway that their identifiers have in BiGG, VMH, KEGG or MetaCyc, so a group may be only a fragment of its pathway.

reaction | equation | compartment | EC | gene rule | PMID
AHSERL2: O-acetylhomoserine (thiol)-lyase | O-Acetyl-L-homoserine + Hydrogen sulfide => acetate + proton + L-homocysteine | cytosol | 2.5.1.49 | 411901.7.peg.1539 [g77] or 411901.7.peg.3482 [g78] | -
CYSTL: cystathionine b-lyase | L-cystathionine + Water => L-homocysteine + Ammonium + pyruvate | cytosol | 4.4.1.8 | 411901.7.peg.1653 [g178] or 411901.7.peg.2326 [g179] | -
HSST: homoserine O-succinyltransferase | L-homoserine + Succinyl-CoA => Coenzyme A + O-Succinyl-L-homoserine | cytosol | 2.3.1.46 | 0000000.0.peg.2474 [g350] | -
SHSL2: O-succinylhomoserine lyase (H2S), irreversible | Hydrogen sulfide + O-Succinyl-L-homoserine => proton + L-homocysteine + Succinate | cytosol | 4.2.99.9 | 0000000.0.peg.1539 [g595] or 0000000.0.peg.3482 [g596] | -
METAT: methionine adenosyltransferase | ATP + Water + L-methionine => S-Adenosyl-L-methionine + hydrogenphosphate + Diphosphate | cytosol | 1.1.1.40 | 0000000.0.peg.1310 [g427] | -